Pathway: Valine, leucine and isoleucine degradation - Zymomonas mobilis subsp. mobilis ZM4
KEGG pathway zmo00280
Organism: Zymomonas mobilis subsp. mobilis ZM4 (Prokaryotes > Bacteria > Alphaproteobacteria > Zymomonas)
Derived from the reference map by orthology, which does not show that the pathway is active here.
Class: Metabolism > Amino acid metabolism

[Reactions]
- L-Leucine <=> 4-Methyl-2-oxopentanoate. L-Leucine + 2-Oxoglutarate <=> 4-Methyl-2-oxopentanoate + L-Glutamate (R01090, EC 2.6.1.42). Catalysed by branched-chain amino acid aminotransferase: ZMO0913, ZMO0115.
- Enzyme N6-(dihydrolipoyl)lysine => Enzyme N6-(lipoyl)lysine. Enzyme N6-(dihydrolipoyl)lysine + NAD+ <=> Enzyme N6-(lipoyl)lysine + NADH + H+ (R07618, EC 1.8.1.4). Catalysed by dihydrolipoyl dehydrogenase: ZMO0512.
- 3-Methylbutanoyl-CoA => 3-Methylcrotonyl-CoA. 3-Methylbutanoyl-CoA + FAD <=> 3-Methylcrotonyl-CoA + FADH2 (R04095, EC 1.3.8.7). Catalysed by acyl-CoA dehydrogenase: ZMO0485.
- (S)-2-Methylbutanoyl-CoA => 2-Methylbut-2-enoyl-CoA. (S)-2-Methylbutanoyl-CoA + Acceptor <=> 2-Methylbut-2-enoyl-CoA + Reduced acceptor (R03172, EC 1.3.8.7). Catalysed by acyl-CoA dehydrogenase: ZMO0485.
- 2-Methylpropanoyl-CoA => 2-Methylprop-2-enoyl-CoA. 2-Methylpropanoyl-CoA + Acceptor <=> 2-Methylprop-2-enoyl-CoA + Reduced acceptor (R02661, EC 1.3.8.7). Catalysed by acyl-CoA dehydrogenase: ZMO0485.
- L-Valine <=> 3-Methyl-2-oxobutanoic acid. L-Valine + 2-Oxoglutarate <=> 3-Methyl-2-oxobutanoic acid + L-Glutamate (R01214, EC 2.6.1.42). Catalysed by branched-chain amino acid aminotransferase: ZMO0913, ZMO0115.
- L-Isoleucine <=> (S)-3-Methyl-2-oxopentanoic acid. L-Isoleucine + 2-Oxoglutarate <=> (S)-3-Methyl-2-oxopentanoic acid + L-Glutamate (R02199, EC 2.6.1.42). Catalysed by branched-chain amino acid aminotransferase: ZMO0913, ZMO0115.
